Pathway: Thiamine metabolism - Enterobacter hormaechei subsp. xiangfangensis 34399
KEGG pathway eclx00730
Organism: Enterobacter hormaechei subsp. xiangfangensis 34399 (Prokaryotes > Bacteria > Enterobacteria > Enterobacter)
Derived from the reference map by orthology, which does not show that the pathway is active here.
Class: Metabolism > Metabolism of cofactors and vitamins

Thiamine biosynthesis, prokaryotes, AIR (+ DXP/tyrosine) => TMP/TPP (module M00127, complete in this genome)
1. Sulfur-carrier protein => Adenylyl-[sulfur-carrier protein]. Sulfur-carrier protein + ATP <=> Adenylyl-[sulfur-carrier protein] + Diphosphate (R07459, EC 2.7.7.73). Catalysed by sulfur carrier protein ThiS adenylyltransferase: LI66_01310.
2. Adenylyl-[sulfur-carrier protein] => Thiocarboxy-[sulfur-carrier protein]. [Enzyme]-S-sulfanylcysteine + Adenylyl-[sulfur-carrier protein] + Reduced acceptor <=> AMP + Thiocarboxy-[sulfur-carrier protein] + [Enzyme]-cysteine + Acceptor (R07461, EC 2.8.1.4). Catalysed by tRNA uracil 4-sulfurtransferase: LI66_04795.
3. New starting compound: L-Tyrosine => Iminoglycine. L-Tyrosine + S-Adenosyl-L-methionine + Reduced acceptor <=> Iminoglycine + 4-Cresol + 5'-Deoxyadenosine + L-Methionine + Acceptor (R10246, EC 4.1.99.19). Catalysed by 2-iminoacetate synthase: thiH (LI66_01295).
4. 1-Deoxy-D-xylulose 5-phosphate + Iminoglycine + Thiocarboxy-[sulfur-carrier protein] => 2-[(2R,5Z)-2-Carboxy-4-methylthiazol-5(2H)-ylidene]ethyl phosphate. 1-Deoxy-D-xylulose 5-phosphate + Iminoglycine + Thiocarboxy-[sulfur-carrier protein] <=> 2-[(2R,5Z)-2-Carboxy-4-methylthiazol-5(2H)-ylidene]ethyl phosphate + Sulfur-carrier protein + 2 H2O (R10247, EC 2.8.1.10). Catalysed by thiazole synthase: LI66_01300.
5. 2-[(2R,5Z)-2-Carboxy-4-methylthiazol-5(2H)-ylidene]ethyl phosphate => 2-(2-Carboxy-4-methylthiazol-5-yl)ethyl phosphate. Reaction R09977. No gene is listed for this step.
6. New starting compound: Aminoimidazole ribotide => 4-Amino-2-methyl-5-(phosphooxymethyl)pyrimidine. Aminoimidazole ribotide + S-Adenosyl-L-methionine <=> 4-Amino-2-methyl-5-(phosphooxymethyl)pyrimidine + 5'-Deoxyadenosine + L-Methionine + Formate + CO (R03472, EC 4.1.99.17). Catalysed by phosphomethylpyrimidine synthase: LI66_01320.
7. 4-Amino-2-methyl-5-(phosphooxymethyl)pyrimidine => 4-Amino-5-hydroxymethyl-2-methylpyrimidine diphosphate. ATP + 4-Amino-2-methyl-5-(phosphooxymethyl)pyrimidine <=> ADP + 4-Amino-5-hydroxymethyl-2-methylpyrimidine diphosphate (R04509, EC 2.7.4.7). Catalysed by hydroxymethylpyrimidine/phosphomethylpyrimidine kinase: LI66_14715.
8. 4-Amino-5-hydroxymethyl-2-methylpyrimidine diphosphate + 2-(2-Carboxy-4-methylthiazol-5-yl)ethyl phosphate => Thiamin monophosphate. 4-Amino-5-hydroxymethyl-2-methylpyrimidine diphosphate + 2-(2-Carboxy-4-methylthiazol-5-yl)ethyl phosphate <=> Thiamin monophosphate + Diphosphate + CO2 (R10712, EC 2.5.1.3). Catalysed by thiamine-phosphate pyrophosphorylase: LI66_01315.
9. Thiamin monophosphate => Thiamin diphosphate. ATP + Thiamin monophosphate <=> ADP + Thiamin diphosphate (R00617, EC 2.7.4.16). Catalysed by thiamine-monophosphate kinase: LI66_04770.

Thiamine salvage pathway, HMP/HET => TMP (module M00899, complete in this genome)
1. 5-(2-Hydroxyethyl)-4-methylthiazole => 4-Methyl-5-(2-phosphooxyethyl)thiazole. ATP + 5-(2-Hydroxyethyl)-4-methylthiazole <=> ADP + 4-Methyl-5-(2-phosphooxyethyl)thiazole (R04448, EC 2.7.1.50). Catalysed by hydroxyethylthiazole kinase: LI66_14720.
2. New starting compound: 4-Amino-5-hydroxymethyl-2-methylpyrimidine => 4-Amino-2-methyl-5-(phosphooxymethyl)pyrimidine. ATP + 4-Amino-5-hydroxymethyl-2-methylpyrimidine <=> ADP + 4-Amino-2-methyl-5-(phosphooxymethyl)pyrimidine (R03471, EC 2.7.1.49). Catalysed by hydroxymethylpyrimidine/phosphomethylpyrimidine kinase: LI66_14715.
3. 4-Amino-2-methyl-5-(phosphooxymethyl)pyrimidine => 4-Amino-5-hydroxymethyl-2-methylpyrimidine diphosphate. Reaction R04509 (LI66_14715), as in step 7 of module M00127.
4. 4-Amino-5-hydroxymethyl-2-methylpyrimidine diphosphate + 4-Methyl-5-(2-phosphooxyethyl)thiazole => Thiamin monophosphate. 4-Amino-5-hydroxymethyl-2-methylpyrimidine diphosphate + 4-Methyl-5-(2-phosphooxyethyl)thiazole <=> Diphosphate + Thiamin monophosphate (R03223, EC 2.5.1.3). Catalysed by thiamine-phosphate pyrophosphorylase: LI66_01315.

Further reactions
* Thiamin monophosphate => Thiamine. Thiamin monophosphate + H2O <=> Thiamine + Orthophosphate (R02135, EC 3.1.3.100). Catalysed by ribosome biogenesis GTPase / thiamine phosphate phosphatase: LI66_02050.
* Thiamin diphosphate => Thiamin monophosphate. Thiamin diphosphate + H2O <=> Thiamin monophosphate + Orthophosphate (R00615, EC 3.6.1.-). Catalysed by ribosome biogenesis GTPase / thiamine phosphate phosphatase: LI66_02050.
* Thiamin diphosphate => Thiamin triphosphate. Thiamin diphosphate + ADP <=> Thiamin triphosphate + AMP (R11319, EC 2.7.4.3). Catalysed by adenylate kinase: adk (LI66_05160).
* Thiamine => Thiamin monophosphate. ATP + Thiamine <=> ADP + Thiamin monophosphate (R02134, EC 2.7.1.89). Catalysed by thiamine kinase: thiK (LI66_08345).
* D-Glyceraldehyde 3-phosphate + Pyruvate => 1-Deoxy-D-xylulose 5-phosphate. Pyruvate + D-Glyceraldehyde 3-phosphate <=> 1-Deoxy-D-xylulose 5-phosphate + CO2 (R05636, EC 2.2.1.7). Catalysed by 1-deoxy-D-xylulose-5-phosphate synthase: LI66_04780.
* [Enzyme]-cysteine + L-Cysteine => [Enzyme]-S-sulfanylcysteine. [Enzyme]-cysteine + L-Cysteine <=> [Enzyme]-S-sulfanylcysteine + L-Alanine (R07460, EC 2.8.1.7). Catalysed by cysteine desulfurase: LI66_16285.

Modules complete in this genome
* Thiamine biosynthesis, prokaryotes, AIR (+ DXP/tyrosine) => TMP/TPP (M00127)
* Thiamine salvage pathway, HMP/HET => TMP (M00899)
